A KEGG organism pathway
Organism: Cyanobacterium endosymbiont of Epithemia turgida (Prokaryotes > Bacteria > Cyanobacteriota > unclassified Cyanobacteria)
Genes are placed on KEGG's reference pathway by orthology. The organism may not use every step.

## Reactions
- L-Asparagine => L-Aspartate. L-Asparagine + H2O <=> L-Aspartate + Ammonia (R00485, EC 3.5.1.1). Catalysed by L-asparaginase: ETSB_0071.
- Dhurrin => (S)-4-Hydroxymandelonitrile. Dhurrin + H2O <=> (S)-4-Hydroxymandelonitrile + beta-D-Glucose (R10035, EC 3.2.1.21). Catalysed by beta-glucosidase: ETSB_0237.
- Glycine <=> L-Serine. 5,10-Methylenetetrahydrofolate + Glycine + H2O <=> Tetrahydrofolate + L-Serine (R00945, EC 2.1.2.1). Catalysed by glycine hydroxymethyltransferase: glyA (ETSB_1876).
- Prunasin => Mandelonitrile. Prunasin + H2O <=> Mandelonitrile + D-Glucose (R02558, EC 3.2.1.21). Catalysed by beta-glucosidase: ETSB_0237.
- Amygdalin => Prunasin. Prunasin + D-Glucose <=> Amygdalin + H2O (R02985, EC 3.2.1.21). Catalysed by beta-glucosidase: ETSB_0237.
- Lotaustralin => (2R)-2-Hydroxy-2-methylbutanenitrile. Lotaustralin + H2O <=> (2R)-2-Hydroxy-2-methylbutanenitrile + beta-D-Glucose (R10039, EC 3.2.1.21). Catalysed by beta-glucosidase: ETSB_0237.
- Linamarin => Acetone cyanohydrin. Linamarin + H2O <=> Acetone cyanohydrin + beta-D-Glucose (R10040, EC 3.2.1.21). Catalysed by beta-glucosidase: ETSB_0237.

Name of this pathway: Cyanoamino acid metabolism - Cyanobacterium endosymbiont of Epithemia turgida
KEGG pathway ceo00460
Class: Metabolism > Metabolism of other amino acids
